A KEGG organism pathway
Organism: Thioalkalivibrio sp. K90mix (Prokaryotes > Bacteria > other Gammaproteobacteria > Thioalkalivibrio)
The steps and any description are KEGG's general ones. This genome's genes are matched to them by orthology.

## Reaction sequence 1
Step 1: ADP => dADP. dADP + Thioredoxin disulfide + H2O <=> Thioredoxin + ADP (R02017, EC 1.17.4.1). Catalysed by ribonucleoside-diphosphate reductase alpha chain: TK90_0256, TK90_1442; ribonucleoside-diphosphate reductase beta chain: TK90_1441.
Step 2: dADP <=> dATP. ATP + dADP <=> ADP + dATP (R01137, EC 2.7.4.6). Catalysed by nucleoside-diphosphate kinase: TK90_0731.
Step 3: New starting compound: GDP => dGDP. dGDP + Thioredoxin disulfide + H2O <=> GDP + Thioredoxin (R02019, EC 1.17.4.1). Catalysed by ribonucleoside-diphosphate reductase alpha chain: TK90_0256, TK90_1442; ribonucleoside-diphosphate reductase beta chain: TK90_1441.
Step 4: dGDP <=> dGTP. ATP + dGDP <=> ADP + dGTP (R01857, EC 2.7.4.6). Catalysed by nucleoside-diphosphate kinase: TK90_0731.
Step 5: New starting compound: CDP => dCDP. dCDP + Thioredoxin disulfide + H2O <=> Thioredoxin + CDP (R02024, EC 1.17.4.1). Catalysed by ribonucleoside-diphosphate reductase alpha chain: TK90_0256, TK90_1442; ribonucleoside-diphosphate reductase beta chain: TK90_1441.
Step 6: dCDP <=> dCTP. ATP + dCDP <=> ADP + dCTP (R02326, EC 2.7.4.6). Catalysed by nucleoside-diphosphate kinase: TK90_0731.
Step 7: New starting compound: UDP <=> dUDP. dUDP + Thioredoxin disulfide + H2O <=> Thioredoxin + UDP (R02018, EC 1.17.4.1). Catalysed by ribonucleoside-diphosphate reductase alpha chain: TK90_0256, TK90_1442; ribonucleoside-diphosphate reductase beta chain: TK90_1441.
Step 8: dUDP <=> dUTP. ATP + dUDP <=> ADP + dUTP (R02331, EC 2.7.4.6). Catalysed by nucleoside-diphosphate kinase: TK90_0731.

## Reaction sequence 2
Step 1: UDP <=> dUDP. Reaction R02018 (TK90_0256, TK90_1442, TK90_1441), as in step 7 of reaction sequence 1.
Step 2: dUDP <=> dUTP. Reaction R02331 (TK90_0731), as in step 8 of reaction sequence 1.
Step 3: dUTP => dUMP. dUTP + H2O <=> dUMP + Diphosphate (R02100, EC 3.6.1.23). Catalysed by dUTP diphosphatase: TK90_2260, TK90_2717.
Step 4: dUMP => dTMP. dUMP + 5,10-Methylenetetrahydrofolate <=> Dihydrofolate + dTMP (R02101, EC 2.1.1.45). Catalysed by thymidylate synthase: TK90_1904.
Step 5: dTMP => dTDP. ATP + dTMP <=> ADP + dTDP (R02094, EC 2.7.4.9). Catalysed by dTMP kinase: TK90_1253.
Step 6: dTDP <=> dTTP. ATP + dTDP <=> ADP + dTTP (R02093, EC 2.7.4.6). Catalysed by nucleoside-diphosphate kinase: TK90_0731.

## Reaction sequence 3
Step 1: IMP => Xanthosine 5'-phosphate. IMP + NAD+ + H2O <=> Xanthosine 5'-phosphate + NADH + H+ (R01130, EC 1.1.1.205). Catalysed by IMP dehydrogenase: TK90_1913.
Step 2: Xanthosine 5'-phosphate => GMP. ATP + Xanthosine 5'-phosphate + Ammonia <=> AMP + Diphosphate + GMP (R01230, EC 6.3.5.2). Catalysed by GMP synthase (glutamine-hydrolysing): TK90_1912. Alternatively: ATP + Xanthosine 5'-phosphate + L-Glutamine + H2O <=> AMP + Diphosphate + GMP + L-Glutamate (R01231, EC 6.3.5.2). Catalysed by GMP synthase (glutamine-hydrolysing): TK90_1912.
Step 3: GMP <=> GDP. ATP + GMP <=> ADP + GDP (R00332, EC 2.7.4.8). Catalysed by guanylate kinase: TK90_2003.
Step 4: GDP <=> GTP. ATP + GDP <=> ADP + GTP (R00330, EC 2.7.4.6). Catalysed by nucleoside-diphosphate kinase: TK90_0731.

## Reaction sequence 4
Step 1: UMP <=> UDP. ATP + UMP <=> ADP + UDP (R00158, EC 2.7.4.22). Catalysed by uridylate kinase: TK90_1495.
Step 2: UDP <=> UTP. ATP + UDP <=> ADP + UTP (R00156, EC 2.7.4.6). Catalysed by nucleoside-diphosphate kinase: TK90_0731.
Step 3: UTP => CTP. ATP + UTP + Ammonia <=> ADP + Orthophosphate + CTP (R00571, EC 6.3.4.2). Catalysed by CTP synthase: TK90_1472. Alternatively: ATP + UTP + L-Glutamine + H2O <=> ADP + Orthophosphate + CTP + L-Glutamate (R00573, EC 6.3.4.2). Catalysed by CTP synthase: TK90_1472.
Step 4: CTP <=> CDP. ATP + CDP <=> ADP + CTP (R00570, EC 2.7.4.6). Catalysed by nucleoside-diphosphate kinase: TK90_0731.

## Reaction sequence 5
Step 1: IMP => N6-(1,2-Dicarboxyethyl)-AMP. GTP + IMP + L-Aspartate <=> GDP + Orthophosphate + N6-(1,2-Dicarboxyethyl)-AMP (R01135, EC 6.3.4.4). Catalysed by adenylosuccinate synthase: TK90_1939.
Step 2: N6-(1,2-Dicarboxyethyl)-AMP => AMP. N6-(1,2-Dicarboxyethyl)-AMP <=> Fumarate + AMP (R01083, EC 4.3.2.2). Catalysed by adenylosuccinate lyase: TK90_1273.
Step 3: AMP <=> ADP. ATP + AMP <=> 2 ADP (R00127, EC 2.7.4.3). Catalysed by adenylate kinase: TK90_0055, TK90_1976.
Step 4: ADP <=> ATP. ATP + NDP <=> ADP + Nucleoside triphosphate (R00331, EC 2.7.4.6). Catalysed by nucleoside-diphosphate kinase: TK90_0731.

## Reaction sequence 6 (genes listed for only part of it)
Step 1: AMP => IMP. Reaction R00181. No gene is listed for this step.
Step 2: IMP => Inosine. IMP + H2O <=> Inosine + Orthophosphate (R01126, EC 3.1.3.5, 3.1.3.-). Catalysed by 5'/3'-nucleotidase: TK90_1288; GMP/IMP 5'-nucleotidase: TK90_2420.
Step 3: From the substrate of step 1: AMP => Adenosine. AMP + H2O <=> Adenosine + Orthophosphate (R00183, EC 3.1.3.5). Catalysed by 5'/3'-nucleotidase: TK90_1288.
Step 4: Adenosine => Inosine. Adenosine + H2O <=> Inosine + Ammonia (R01560, EC 3.5.4.4). Catalysed by purine-nucleoside/S-methyl-5'-thioadenosine phosphorylase / adenosine deaminase: TK90_2033.
Step 5: Inosine <=> Hypoxanthine. Inosine + Orthophosphate <=> Hypoxanthine + alpha-D-Ribose 1-phosphate (R01863, EC 2.4.2.1). Catalysed by purine-nucleoside/S-methyl-5'-thioadenosine phosphorylase / adenosine deaminase: TK90_2033.
Step 6: Hypoxanthine => Xanthine. Reaction R01768 or R01769. No gene is listed for this step.
Step 7: Xanthine => Urate. Reaction R02103 or R02107. No gene is listed for this step.

## Reaction sequence 7 (genes listed for only part of it)
Step 1: GMP => Guanosine. GMP + H2O <=> Guanosine + Orthophosphate (R01227, EC 3.1.3.5, 3.1.3.-). Catalysed by 5'/3'-nucleotidase: TK90_1288; GMP/IMP 5'-nucleotidase: TK90_2420.
Step 2: Guanosine <=> Guanine. Guanosine + Orthophosphate <=> Guanine + alpha-D-Ribose 1-phosphate (R02147, EC 2.4.2.1). Catalysed by purine-nucleoside/S-methyl-5'-thioadenosine phosphorylase / adenosine deaminase: TK90_2033.
Step 3: Guanine => Xanthine. Reaction R01676. No gene is listed for this step.
Step 4: Xanthine => Urate. Reaction R02103 or R02107. No gene is listed for this step.

## Further reactions
  Adenine => Hypoxanthine. Adenine + H2O <=> Hypoxanthine + Ammonia (R01244, EC 3.5.4.2). Catalysed by adenine deaminase: TK90_1370.
  Hypoxanthine => IMP. IMP + Diphosphate <=> Hypoxanthine + 5-Phospho-alpha-D-ribose 1-diphosphate (R01132, EC 2.4.2.8). Catalysed by hypoxanthine phosphoribosyltransferase: TK90_1245.
  dGTP => Deoxyguanosine. dGTP + H2O <=> Deoxyguanosine + Triphosphate (R01856, EC 3.1.5.1). Catalysed by dGTPase: TK90_0267.
  dGMP => Deoxyguanosine. dGMP + H2O <=> Deoxyguanosine + Orthophosphate (R01968, EC 3.1.3.5). Catalysed by 5'/3'-nucleotidase: TK90_1288.
  Guanine => GMP. GMP + Diphosphate <=> Guanine + 5-Phospho-alpha-D-ribose 1-diphosphate (R01229, EC 2.4.2.8). Catalysed by hypoxanthine phosphoribosyltransferase: TK90_1245.
  dGMP <=> dGDP. ATP + dGMP <=> ADP + dGDP (R02090, EC 2.7.4.8). Catalysed by guanylate kinase: TK90_2003.
  Cytosine => Uracil. Cytosine + H2O <=> Uracil + Ammonia (R00974, EC 3.5.4.1). Catalysed by cytosine/creatinine deaminase: TK90_0907.
  Uracil => UMP. UMP + Diphosphate <=> Uracil + 5-Phospho-alpha-D-ribose 1-diphosphate (R00966, EC 2.4.2.9). Catalysed by pyrimidine operon attenuation protein / uracil phosphoribosyltransferase: TK90_2408.
  UMP => Uridine. UMP + H2O <=> Uridine + Orthophosphate (R00963, EC 3.1.3.5). Catalysed by 5'/3'-nucleotidase: TK90_1288.
  CMP => Cytidine. CMP + H2O <=> Cytidine + Orthophosphate (R00511, EC 3.1.3.5). Catalysed by 5'/3'-nucleotidase: TK90_1288.
  CMP <=> CDP. ATP + CMP <=> ADP + CDP (R00512, EC 2.7.4.25). Catalysed by CMP/dCMP kinase: TK90_1211.
  dCTP => dCMP. dCTP + H2O <=> dCMP + Diphosphate (R01668, EC 3.6.1.65). Catalysed by (d)CTP diphosphatase: TK90_2491.
  dUMP => dUDP. ATP + dUMP <=> ADP + dUDP (R02098, EC 2.7.4.9). Catalysed by dTMP kinase: TK90_1253.
  dUMP => Deoxyuridine. dUMP + H2O <=> Deoxyuridine + Orthophosphate (R02102, EC 3.1.3.5). Catalysed by 5'/3'-nucleotidase: TK90_1288.
  dCMP => Deoxycytidine. dCMP + H2O <=> Deoxycytidine + Orthophosphate (R01664, EC 3.1.3.5). Catalysed by 5'/3'-nucleotidase: TK90_1288.
  dCMP <=> dCDP. ATP + dCMP <=> ADP + dCDP (R01665, EC 2.7.4.25). Catalysed by CMP/dCMP kinase: TK90_1211.
  dCTP => dUTP. dCTP + H2O <=> dUTP + Ammonia (R02325, EC 3.5.4.13). Catalysed by dCTP deaminase: TK90_1785.
  dTMP => Thymidine. dTMP + H2O <=> Thymidine + Orthophosphate (R01569, EC 3.1.3.5). Catalysed by 5'/3'-nucleotidase: TK90_1288.
  dTTP => dTMP. dTTP + H2O <=> dTMP + Diphosphate (R11323, EC 3.6.1.9, 3.6.1.-). Catalysed by nucleoside triphosphate diphosphatase: TK90_1959; nucleoside triphosphate pyrophosphatase: TK90_2125.
  Adenosine <=> AMP. ATP + Adenosine <=> ADP + AMP (R00185, EC 2.7.1.20). Catalysed by adenosine kinase: TK90_2067.
  Adenosine <=> Adenine. Adenosine + Orthophosphate <=> Adenine + alpha-D-Ribose 1-phosphate (R01561, EC 2.4.2.1). Catalysed by purine-nucleoside/S-methyl-5'-thioadenosine phosphorylase / adenosine deaminase: TK90_2033.
  Xanthine => Xanthosine 5'-phosphate. Xanthosine 5'-phosphate + Diphosphate <=> Xanthine + 5-Phospho-alpha-D-ribose 1-diphosphate (R02142, EC 2.4.2.8). Catalysed by hypoxanthine phosphoribosyltransferase: TK90_1245.
  Xanthosine 5'-phosphate => Xanthosine. Xanthosine 5'-phosphate + H2O <=> Xanthosine + Orthophosphate (R02719, EC 3.1.3.5). Catalysed by 5'/3'-nucleotidase: TK90_1288.
  ATP => AMP. ATP + H2O <=> AMP + Diphosphate (R00087, EC 3.6.1.9). Catalysed by nucleoside triphosphate diphosphatase: TK90_1959.
  GTP => GMP. GTP + H2O <=> GMP + Diphosphate (R00426, EC 3.6.1.9). Catalysed by nucleoside triphosphate diphosphatase: TK90_1959.
  UTP => UMP. UTP + H2O <=> UMP + Diphosphate (R00662, EC 3.6.1.9, 3.6.1.-). Catalysed by nucleoside triphosphate diphosphatase: TK90_1959; nucleoside triphosphate pyrophosphatase: TK90_2125.
  CTP => CMP. CTP + H2O <=> CMP + Diphosphate (R00515, EC 3.6.1.65, 3.6.1.9, 3.6.1.-). Catalysed by nucleoside triphosphate diphosphatase: TK90_1959; nucleoside triphosphate pyrophosphatase: TK90_2125; (d)CTP diphosphatase: TK90_2491.
  XTP => Xanthosine 5'-phosphate. XTP + H2O <=> Xanthosine 5'-phosphate + Diphosphate (R02720, EC 3.6.1.66). Catalysed by XTP/dITP diphosphohydrolase: TK90_2473.
  dIDP <=> dITP. ATP + dIDP <=> ADP + dITP (R03530, EC 2.7.4.6). Catalysed by nucleoside-diphosphate kinase: TK90_0731.
  dITP => 2'-Deoxyinosine 5'-phosphate. dITP + H2O <=> 2'-Deoxyinosine 5'-phosphate + Diphosphate (R03531, EC 3.6.1.66). Catalysed by XTP/dITP diphosphohydrolase: TK90_2473.
  2'-Deoxyinosine 5'-phosphate => Deoxyinosine. 2'-Deoxyinosine 5'-phosphate + H2O <=> Deoxyinosine + Orthophosphate (R12958, EC 3.1.3.5). Catalysed by 5'/3'-nucleotidase: TK90_1288.
  IDP <=> ITP. ATP + IDP <=> ADP + ITP (R00722, EC 2.7.4.6). Catalysed by nucleoside-diphosphate kinase: TK90_0731.
  dAMP <=> dADP. ATP + dAMP <=> ADP + dADP (R01547, EC 2.7.4.3). Catalysed by adenylate kinase: TK90_0055, TK90_1976.
  dAMP => Deoxyadenosine. dAMP + H2O <=> Deoxyadenosine + Orthophosphate (R02088, EC 3.1.3.5). Catalysed by 5'/3'-nucleotidase: TK90_1288.

The pathway described above: Nucleotide metabolism - Thioalkalivibrio sp. K90mix
KEGG pathway tkm01232
Class: Pathway map

## Modules complete in this genome
  Adenine ribonucleotide biosynthesis, IMP => ADP,ATP (M00049)
  Guanine ribonucleotide biosynthesis, IMP => GDP,GTP (M00050)
  Pyrimidine ribonucleotide biosynthesis, UMP => UDP/UTP,CDP/CTP (M00052)
  Deoxyribonucleotide biosynthesis, ADP/GDP/CDP/UDP => dATP/dGTP/dCTP/dUTP (M00053)
  Pyrimidine deoxyribonucleotide biosynthesis, UDP => dTTP (M00938)
